260223_iJN1463_updated_6 (AzizBenA/iJN1463_plastic_producer): glycerol degradation I
Organism: Pseudomonas putida KT2440
1 reaction.
The model file names no subsystems; reactions are grouped by the subsystem or pathway that their identifiers have in BiGG, VMH, KEGG or MetaCyc, so a group may be only a fragment of its pathway.

Boundary reactions, extracellular space, leaves the system: Glycerol.